One subsystem of Latilactobacillus_curvatus_ELA204023_testmultiplegenomes (TheMEMOLab/SalmonMicrobialGenomeAtlas_SMGA), a genome-scale metabolic model of Latilactobacillus curvatus: 3 reactions and 2 genes.

1. Phosphoglycolate Phosphatase, EC 3.1.3.18
   2-phosphonatoglycolate(3-) + Water -> glycolate + hydrogenphosphate  (cytosol)
   Genes: Latilactobacillus_curvatus_ELA204023__testmultiplegenomes.RAST.CDS.969

2. tartronate semialdehyde reductase irreversible
   2-Hydroxy-3-oxopropanoate + proton + Nicotinamide adenine dinucleotide - reduced -> D-glycerate + Nicotinamide adenine dinucleotide  (cytosol)
   Genes: Latilactobacillus_curvatus_ELA204023__testmultiplegenomes.RAST.CDS.1652

3. tartronate semialdehyde reductase, NADP
   2-Hydroxy-3-oxopropanoate + proton + Nicotinamide adenine dinucleotide phosphate - reduced <-> D-glycerate + Nicotinamide adenine dinucleotide phosphate  (cytosol)
   Genes: Latilactobacillus_curvatus_ELA204023__testmultiplegenomes.RAST.CDS.1652

Subsystem: Glyoxylate and dicarboxylate metabolism